SRR22360830_bin.16 (ParkinsonLab/Chicken_microbiome): tetrapyrrole biosynthesis I (from glutamate)
Organism: an organism or community that the file does not name
6 reactions and 6 genes.

1. 5-aminolevulinate hydro-lyase (adding 5-aminolevulinate and cyclizing; porphobilinogen-forming), EC 4.2.1.24
   2 5-Aminolevulinate -> 2 H2O + H+ + Porphobilinogen  (cytosol)
   Genes: k141_111105_2239_1328

2. porphobilinogen:(4-[2-carboxyethyl]-3-[carboxymethyl]pyrrol-2-yl)methyltransferase (hydrolysing), EC 2.5.1.61, 4.3.1.8
   H2O + 4 Porphobilinogen -> 4 NH3 + Hydroxymethylbilane  (cytosol)
   Genes: k141_69542_2643_1882

3. Hydroxymethylbilane hydro-lyase(cyclizing), EC 4.2.1.75
   Hydroxymethylbilane <-> H2O + UroporphyrinogenIII  (cytosol)
   Genes: k141_111105_3476_2316 or k141_69542_1876_419

4. (S)-4-Amino-5-oxopentanoate 4,5-aminomutase, EC 5.4.3.8
   5-Aminolevulinate <-> L-Glutamate1-semialdehyde  (cytosol)
   Genes: k141_111105_1322_45

5. L-glutamate-semialdehyde: NADP+ oxidoreductase(L-glutamyl-tRNA(Glu)-forming), EC 1.2.1.70
   H+ + NADPH + L-Glutamyl-tRNA-Glu -> NADP + L-Glutamate1-semialdehyde + tRNA-Glu  (cytosol)
   Genes: k141_65859_740_1723

6. L-Glutamate:tRNA(Glu) ligase (AMP-forming), EC 6.1.1.17
   ATP + L-Glutamate + tRNA-Glu -> PPi + H+ + AMP + L-Glutamyl-tRNA-Glu  (cytosol)

Genes: k141_111105_2239_1328, k141_69542_2643_1882, k141_111105_1322_45, k141_111105_3476_2316, k141_69542_1876_419, k141_65859_740_1723